Cardiolipin Biosynthesis CL(18:4(6Z,9Z,12Z,15Z)/16:0/18:4(6Z,9Z,12Z,15Z)/18:4(6Z,9Z,12Z,15Z)) (SMP0219136)

Organism: Homo sapiens
Category: Metabolite Pathway / Metabolic

Summary
Cardiolipin (CL) is an important component of the inner mitochondrial membrane where it constitutes about 20% of the total lipid composition. It is essential for the optimal function of numerous enzymes that are involved in mitochondrial energy metabolism (Wikipedia). Cardiolipin biosynthesis occurs mainly in the mitochondria, but there also exists an alternative synthesis route for CDP-diacylglycerol that takes place in the endoplasmic reticulum. This second route may supplement this pathway. All membrane-localized enzymes are coloured dark green in the image. First, dihydroxyacetone phosphate (or glycerone phosphate) from glycolysis is used by the cytosolic enzyme glycerol-3-phosphate dehydrogenase [NAD(+)] to synthesize sn-glycerol 3-phosphate. Second, the mitochondrial outer membrane enzyme glycerol-3-phosphate acyltransferase esterifies an acyl-group to the sn-1 position of sn-glycerol 3-phosphate to form 1-acyl-sn-glycerol 3-phosphate (lysophosphatidic acid or LPA). Third, the enzyme 1-acyl-sn-glycerol-3-phosphate acyltransferase converts LPA into phosphatidic acid (PA or 1,2-diacyl-sn-glycerol 3-phosphate) by esterifying an acyl-group to the sn-2 position of the glycerol backbone. PA is then transferred to the inner mitochondrial membrane to continue cardiolipin synthesis. Fourth, magnesium-dependent phosphatidate cytidylyltransferase catalyzes the conversion of PA into CDP-diacylglycerol. Fifth, CDP-diacylglycerol--glycerol-3-phosphate 3-phosphatidyltransferase synthesizes phosphatidylglycerophosphate (PGP). Sixth, phosphatidylglycerophosphatase and protein-tyrosine phosphatase dephosphorylates PGP to form phosphatidylglycerol (PG). Last, cardiolipin synthase catalyzes the synthesis of cardiolipin by transferring a phosphatidyl group from a second CDP-diacylglycerol to PG. It requires a divalent metal cation cofactor.

Proteins
Glycerol-3-phosphate dehydrogenase [NAD(+)], cytoplasmic (GPD1, P21695); 1-Acyl-sn-glycerol-3-phosphate acyltransferase epsilon (AGPAT5, Q9NUQ2); Phosphatidate cytidylyltransferase 2 (CDS2, O95674); CDP-diacylglycerol--glycerol-3-phosphate 3-phosphatidyltransferase, mitochondrial (PGS1, Q32NB8); Phosphatidylglycerophosphatase and protein-tyrosine phosphatase 1 (PTPMT1, Q8WUK0); Cardiolipin synthase (CRLS1, Q9UJA2); Glycerol-3-phosphate acyltransferase

Genes in the diagram
GPAM

Metabolites
Coenzyme A; Cytidine monophosphate; Cytidine triphosphate; Dihydroxyacetone phosphate; Glycerol 3-phosphate; Hydrogen Ion; LysoPA(18:4(6Z,9Z,12Z,15Z)/0:0); NAD; NADH; PA(18:4(6Z,9Z,12Z,15Z)/16:0); PG(16:0/16:0); Phosphate; Pyrophosphate; Stearidonoyl-CoA; Water

Reactions among these elements
1. Dihydroxyacetone phosphate + NADH => Glycerol 3-phosphate + NAD; catalyst: Glycerol-3-phosphate dehydrogenase [NAD(+)], cytoplasmic (GPD1)
2. Stearidonoyl-CoA + Glycerol 3-phosphate => Coenzyme A + LysoPA(18:4(6Z,9Z,12Z,15Z)/0:0); catalyst: Glycerol-3-phosphate acyltransferase (GPAM)

References
PMID 16678169, PMID 21173190, PMID 22409430, PMID 18238778, PMID 24549054, PMID 7772607, PMID 14702039, PMID 17974005